Biosynthesis of various plant secondary metabolites - Methanobacterium sp. BRmetb2
KEGG pathway mett00999
Organism: Methanobacterium sp. BRmetb2 (Prokaryotes > Archaea > Methanobacteriota > Methanobacterium)
The steps and any description are KEGG's general ones. This genome's genes are matched to them by orthology.
Class: Metabolism > Biosynthesis of other secondary metabolites

[Reactions]
- L-Methionine => S-Adenosyl-L-methionine. Orthophosphate + Diphosphate + S-Adenosyl-L-methionine <=> ATP + L-Methionine + H2O (R00177, EC 2.5.1.6). Catalysed by S-adenosylmethionine synthetase: CIT01_05250.
- 3-Dehydroshikimate => 3,5-Dehydroshikimate. 3-Dehydroshikimate + NADP+ <=> 3,5-Dehydroshikimate + NADPH + H+ (R12885, EC 1.1.1.25). Catalysed by shikimate dehydrogenase: aroE (CIT01_10370).
